Transport, Outer Membrane in an organism or community that the file does not name
Subsystem of GCF_964249895.1 (pascalaldo/bigg_models_data), a genome-scale metabolic model of an organism or community that the file does not name. It holds 12 reactions.
The model file names no subsystems; reactions are grouped by the subsystem or pathway that their identifiers have in BiGG, VMH, KEGG or MetaCyc, so a group may be only a fragment of its pathway.

reaction | equation | compartment | EC | gene rule | PMID
Co transport via diffusion (extracellular to periplasm) | Carbon monoxide [extracellular space] <-> Carbon monoxide [periplasm] | several | - | none (spontaneous) | -
Boundary reactions, extracellular space, both ways: (2R,4S)-2-methyl-2,3,3,4-tetrahydroxytetrahydrofuran; Beta alanylL alanine; Beta alanyl beta alanine; Beta alanylL glycine; Beta alanylL leucine; Beta Alaninamide; L-Carnosine.
Boundary reactions, periplasm, both ways: Flavin adenine dinucleotide oxidized; FMN C17H19N4O9P; 3 Hydroxy 4Z decenic acid; 3 Hydroxydodecanoic acid.